263.91 (emmamglass/PATHGENN): Pantothenate and CoA biosynthesis
Organism: Francisella tularensis
12 reactions and 13 genes.
The model file names no subsystems; reactions are grouped by the subsystem or pathway that their identifiers have in BiGG, VMH, KEGG or MetaCyc, so a group may be only a fragment of its pathway.
Gene identifiers with a prefix, such as fto:X557_04795, appear to be sequence matches in KEGG and can belong to other species.

- 2 Pyruvate + H+ → ALCTT + CO2 in the cytosol. Acetolactate Synthase (EC 2.2.1.6), encoded by fto:X557_04795 or ftn:FTN_1042 or ftz:CH68_982.
- NADPH + H+ + ALCTT ⇌ 2,3-Dihydroxy-isovalerate + NADP in the cytosol. 2,3-Dihydroxy-3-Methylbutanoate:Nadp+ Oxidoreductase (Isomerizing) (EC 1.1.1.86), encoded by ftl:FTL_0916.
- 2,3-Dihydroxy-isovalerate → H2O + 3-Methyl-2-oxobutanoate in the cytosol. 2,3-Dihydroxy-3-methylbutanoate hydro-lyase (EC 4.2.1.9), encoded by ftc:DA46_1895 or ftn:FTN_1043.
- H2O + 3-Methyl-2-oxobutanoate + 5-10-Methylenetetrahydrofolate ⇌ 2-Dehydropantoate + Tetrahydrofolate in the cytosol. 3-CH3-2-OXOBUTANOATE-OH-CH3-XFER-RXN (EC 2.1.2.11), encoded by ftw:FTW_0499.
- Pantetheine + ATP ⇌ Phosphopantetheine + ADP + H+ in the cytosol. ATP:pantothenate 4'-phosphotransferase (EC 2.7.1.33, 2.7.1.34), encoded by ftu:FTT_1392 or fto:X557_08565.
- ATP + Phosphopantetheine → Dephospho-CoA + PPi in the cytosol. Pantetheine-Phosphate Adenylyltransferase (EC 2.7.7.3), encoded by ftu:FTT_0581.
- ATP + Dephospho-CoA → ADP + CoA + H+ in the cytosol. Dephospho-Coa Kinase (EC 2.7.1.24), encoded by ftl:FTL_0307.
- PAN + ATP ⇌ 4-phosphopantothenate + ADP + H+ in the cytosol. ATP:pantothenate 4'-phosphotransferase (EC 2.7.1.33), encoded by ftu:FTT_1392 or fto:X557_08565.
- 4-phosphopantothenate + CTP + L-Cysteine → PPi + CMP + 2 H+ + (R)-4'-Phosphopantothenoyl-L-cysteine in the cytosol. (R)-4'-Phosphopantothenate:L-Cysteine Ligase (EC 6.3.2.5), encoded by ftw:FTW_1186.
- N-Pantothenoylcysteine + ATP ⇌ (R)-4'-Phosphopantothenoyl-L-cysteine + ADP + H+ in the cytosol. ATP:pantothenate 4'-phosphotransferase (EC 2.7.1.33), encoded by ftu:FTT_1392 or fto:X557_08565.
- (R)-4'-Phosphopantothenoyl-L-cysteine + H+ → CO2 + Phosphopantetheine in the cytosol. N-[(R)-4'-Phosphopantothenoyl]-L-cysteine carboxy-lyase (EC 4.1.1.36), encoded by ftw:FTW_1186.
- apo-ACP + CoA ⇌ Adenosine 3-5-bisphosphate + ACP in the cytosol. CoA:apo-[acyl-carrier-protein] pantetheinephosphotransferase (EC 2.7.8.-, 2.7.8.7), encoded by ftq:RO31_2048.